One subsystem of E. coli iJR904 (bioasp/meneco-pp), a genome-scale metabolic model of an organism or community that the file does not name: 6 reactions.
The model file names no subsystems; reactions are grouped by the subsystem or pathway that their identifiers have in BiGG, VMH, KEGG or MetaCyc, so a group may be only a fragment of its pathway.

- ala-L [periplasm] + H+ [periplasm] <-> H+ [cytosol] + ala-L [cytosol]. ALAt2rpp, no gene assigned.
- asp-L [periplasm] + H+ [periplasm] <-> H+ [cytosol] + asp-L [cytosol]. ASPt2rpp, no gene assigned.
- Glycine [periplasm] + H+ [periplasm] <-> H+ [cytosol] + Glycine [cytosol]. GLYt2rpp, no gene assigned.
- H+ [periplasm] + Thymidine C10H14N2O5 [periplasm] <-> Thymidine C10H14N2O5 [cytosol] + H+ [cytosol]. THMDt2rpp, no gene assigned.
- H+ [periplasm] + Uracil [periplasm] <-> H+ [cytosol] + Uracil [cytosol]. URAt2rpp, no gene assigned.
- H+ [periplasm] + Uridine [periplasm] <-> H+ [cytosol] + Uridine [cytosol]. URIt2rpp, no gene assigned.

Subsystem: Transport, periplasmatic